Organism: Rattus norvegicus
Category: Metabolic

## Reactions
1. NADH + Dihydroxyacetone phosphate + Hydrogen Ion => NAD + Glycerol 3-phosphate; enzyme: Glycerol-3-phosphate dehydrogenase [NAD(+)], cytoplasmic (Gpd1l)
2. Heneicosanoyl-CoA + Glycerol 3-phosphate => Coenzyme A + LPA(21:0/0:0); enzyme: Glycerol-3-phosphate acyltransferase 2, mitochondrial (Gpat2)
3. Transport: LPA(21:0/0:0) [Mitochondrial Outer Membrane] => LPA(21:0/0:0) [Endoplasmic Reticulum Membrane]
4. LPA(21:0/0:0) + Tetradecanoyl-CoA => Coenzyme A + PA(21:0/14:0); enzyme: 1-acylglycerol-3-phosphate O-acyltransferase 1
5. Water + PA(21:0/14:0) => DG(21:0/14:0/0:0) + Phosphate; enzyme: Lipin 2
6. Anteisotridecanoyl-CoA + DG(21:0/14:0/0:0) => Coenzyme A + TG(21:0/14:0/a-13:0); enzyme: Diacylglycerol O-acyltransferase (Dgat1)

## Linked pathways
Glycolysis via Dihydroxyacetone phosphate

## Proteins
Glycerol-3-phosphate dehydrogenase [NAD(+)] (Gpd1l, D3ZAP9); Glycerol-3-phosphate acyltransferase 2, mitochondrial (Gpat2, D3ZI76); 1-acylglycerol-3-phosphate O-acyltransferase 1; Lipin 2; Diacylglycerol O-acyltransferase 1 (Dgat1, Q9ERM3)

## Metabolites
Anteisotridecanoyl-CoA; Coenzyme A; DG(21:0/14:0/0:0); Dihydroxyacetone phosphate; Glycerol 3-phosphate; Heneicosanoyl-CoA; Hydrogen Ion; LPA(21:0/0:0); NAD; NADH; PA(21:0/14:0); Phosphate; TG(21:0/14:0/a-13:0); Tetradecanoyl-CoA; Water

## Summary
A triglyceride (TG, triacylglycerol, TAG, or triacylglyceride) is an ester derived from glycerol and three fatty acids. Triglycerides are the main constituents of body fat in humans and other animals, as well as vegetable fat. They are also present in the blood to enable the bidirectional transference of adipose fat and blood glucose from the liver, and are a major component of human skin oils (Wikipedia). De novo biosynthesis of triglycerides is also known as the phosphatidic acid pathway, and it is mainly associated with the liver and adipose tissue. All membrane-localized enzymes are coloured dark green in the image. First, dihydroxyacetone phosphate (or glycerone phosphate) from glycolysis is used by the cytosolic enzyme glycerol-3-phosphate dehydrogenase [NAD(+)] to synthesize sn-glycerol 3-phosphate. Second, the mitochondrial outer membrane enzyme glycerol-3-phosphate acyltransferase esterifies an acyl-group to the sn-1 position of sn-glycerol 3-phosphate to form 1-acyl-sn-glycerol 3-phosphate (lysophosphatidic acid or LPA). The next three steps are localized to the endoplasmic reticulum membrane. The enzyme 1-acyl-sn-glycerol-3-phosphate acyltransferase converts LPA into phosphatidic acid (1,2-diacyl-sn-glycerol 3-phosphate) by esterifying an acyl-group to the sn-2 position of the glycerol backbone. Next, magnesium-dependent phosphatidate phosphatase catalyzes the conversion of phosphatidic acid into diacylglycerol. Last, the enzyme diacylglycerol O-acyltransferase synthesizes triacylglycerol from diacylglycerol and a fatty acyl-CoA.

Pathway: De Novo Triacylglycerol Biosynthesis TG(21:0/14:0/a-13:0) (SMP0105764, PW106805)